Urea cycle in Helicobacter pullorum MIT 98-5489
Subsystem of AGORA 1.03 Helicobacter pullorum MIT 98-5489, a genome-scale metabolic model of Helicobacter pullorum MIT 98-5489. It holds 6 reactions and 6 genes.

reaction | equation | compartment | EC | gene rule | PMID
N-acetylglutamate synthase | Acetyl-CoA + L-glutamate(1-) => N-acetyl-L-glutamate(2-) + CoA + H+ | cytosol | 2.3.1.1 | 537972.5.peg.1138 or 537972.5.peg.1793 | -
N-acetyl-g-glutamyl-phosphate reductase | 2-acetamido-5-oxopentanoate + NADP+ + phosphate <=> N-acetyl-L-gamma-glutamyl phosphate(3-) + H+ + NADPH | cytosol | 1.2.1.38 | 537972.5.peg.15 | -
Arginase | L-argininium(1+) + H2O => Ornithine + Urea | cytosol | 3.5.3.1 | 537972.5.peg.923 | -
ornithine carbamoyltransferase | Carbamoyl phosphate + Ornithine <=> L-citrulline + H+ + phosphate | cytosol | 2.1.3.3 | 537972.5.peg.501 | -
L-Glutamate 5-Semialdehyde Dehydratase (Spontaneous) | L-Glutamate 5-semialdehyde => 1-Pyrroline-5-carboxylate + H2O + H+ | cytosol | - | - | -
Spermidine Synthase | S-Adenosylmethioninamine + Putrescine => 5-Methylthioadenosine + H+ + Spermidine | cytosol | 2.5.1.16 | 537972.5.peg.1333 | -